Vitamin A metabolism in Streptococcus agalactiae CCUG 44074
Subsystem of AGORA2 Streptococcus agalactiae CCUG 44074, a genome-scale metabolic model of Streptococcus agalactiae CCUG 44074, version 2.01. It holds 4 reactions and 6 genes.

reaction | equation | compartment | EC | gene rule | PMID
RDH1: Retinol Dehydrogenase (All-Trans) | NAD+ + All-trans-Retinol ⇌ H+ + NADH + All-trans-Retinal | cytosol | 1.1.1.1, 1.1.1.105 | QOR44_RS07990 or SAG0069_RS120360 or SAG0069_RS120365 | -
RETI1: Retinol Isomerase (11-Cis) | All-trans-Retinol ⇌ 11-cis-retinol | cytosol | 5.2.1.7 | tpiA | -
HMR_6671: Long-Chain-Alcohol O-Fatty-Acyltransferase | Palmitoyl-CoA (n-C16:0CoA) + 11-cis-retinol ⇌ 11-Cis-Retinyl-Palmitate + CoA | cytosol | 2.3.1.75, 2.3.1.76, 2.3.1.135 | SAG0069_RS117800 or WP_032455489.1 | -
RTNLAT: Acyl-CoA:retinol O-acyltransferase | Acyl coenzyme A + All-trans-Retinol ⇌ Retinyl Ester + CoA + H+ | cytosol | - | SAG0069_RS117800 or WP_032455489.1 | -